# Cationic antimicrobial peptide (CAMP) resistance - Elizabethkingia anophelis JM-87
KEGG pathway een01503
Organism: Elizabethkingia anophelis JM-87 (Prokaryotes > Bacteria > Bacteroidota > Elizabethkingia)
Genes are placed on KEGG's reference pathway by orthology. The organism may not use every step.
Class: Human Diseases > Drug resistance: antimicrobial

Interactions and regulation (reference wiring, genes placed by orthology)
  Key: -> activation, -| inhibition, => induced expression, =| repressed expression, --- binding, -+- dissociation, ..> indirect effect, -/- lost interaction, ... state change.
  BBD30_13360 [prtC] -| LL-37
  BBD30_02350 [acrA] group (BBD30_02350 [acrA], BBD30_02830 [acrA], BBD30_04710 [acrA], BBD30_13265 [acrA], BBD30_15195 [acrA], BBD30_16615 [acrA], BBD30_18485 [acrA]) --- BBD30_02355 [acrB] group (BBD30_02355 [acrB], BBD30_02835 [acrB], BBD30_04715 [acrB], BBD30_13260 [acrB], BBD30_15190 [acrB], BBD30_16610 [acrB], BBD30_18480 [acrB])
  the complex of BBD30_02350 [acrA] group + BBD30_02355 [acrB] group --- BBD30_07200 [tolC] group (BBD30_07200 [tolC], BBD30_07365 [tolC], BBD30_11805 [tolC], BBD30_13270 [tolC], BBD30_14635 [tolC], BBD30_17895 [tolC])
  BBD30_12595 [lpxA] -> KDO2-lipid A

Genes
  BBD30_17995: phosphoethanolamine transferase [K03760; EC 2.7.8.43]
  BBD30_13360: peptidase M12 [K01406; EC 3.4.24.40]
  BBD30_08175: cell wall hydrolase [K01448; EC 3.5.1.28]
  BBD30_08205: protease [K04771; EC 3.4.21.107]
  BBD30_14300: peptidylprolyl isomerase [K03767; EC 5.2.1.8]
  BBD30_02350: efflux transporter periplasmic adaptor subunit [K03585]
  BBD30_02830: efflux transporter periplasmic adaptor subunit [K03585]
  BBD30_04710: efflux transporter periplasmic adaptor subunit [K03585]
  BBD30_13265: efflux transporter periplasmic adaptor subunit [K03585]
  BBD30_15195: efflux transporter periplasmic adaptor subunit [K03585]
  BBD30_16615: efflux transporter periplasmic adaptor subunit [K03585]
  BBD30_18485: efflux transporter periplasmic adaptor subunit [K03585]
  BBD30_02355: multidrug transporter AcrB [K18138]
  BBD30_02835: multidrug transporter AcrB [K18138]
  BBD30_04715: multidrug transporter AcrB [K18138]
  BBD30_13260: acriflavin resistance protein [K18138]
  BBD30_15190: multidrug transporter AcrB [K18138]
  BBD30_16610: multidrug transporter AcrB [K18138]
  BBD30_18480: multidrug transporter AcrB [K18138]
  BBD30_07200: transporter [K12340]
  BBD30_07365: transporter [K12340]
  BBD30_11805: hypothetical protein [K12340]
  BBD30_13270: transporter [K12340]
  BBD30_14635: hypothetical protein [K12340]
  BBD30_17895: transporter [K12340]
  BBD30_12595: acyl-[acyl-carrier-protein]--UDP-N-acetylglucosamine O-acyltransferase [K00677; EC 2.3.1.129]
